TBhypo3815 (celawson87/reverseEcology): Reactions with no subsystem (part 1 of 2)
Organism: an organism or community that the file does not name
251 reactions and 83 genes.

1. Lysophospholipase L2 (2-acylglycerophosphoglycerol, n-C18:1) (rxn08851_c), EC 3.1.1.5
   H2O + 2-Acyl-sn-glycero-3-phosphoglycerol octadec-11-enoyl <-> H+ + Glycerophosphoglycerol + octadecenoate  (cytosol)
   Genes: TBhypo3815_CDS_4186 or TBhypo3815_CDS_3554

2. Lysophospholipase L1 (2-acylglycerophosphoglycerol, n-C16:1) (periplasm) (rxn08814_c), EC 3.1.1.5
   H2O + 1-Acyl-sn-glycero-3-phosphoglycerol hexadec-9-enoyl <-> H+ + Glycerophosphoglycerol + hexadecenoate  (cytosol)
   Genes: TBhypo3815_CDS_4186 or TBhypo3815_CDS_3554

3. Lysophospholipase L1 (2-acylglycerophosphoglycerol, n-C18:1) (periplasm) (rxn08816_c), EC 3.1.1.5
   H2O + 1-Acyl-sn-glycero-3-phosphoglycerol octadec-11-enoyl <-> H+ + Glycerophosphoglycerol + octadecenoate  (cytosol)
   Genes: TBhypo3815_CDS_4186 or TBhypo3815_CDS_3554

4. Lysophospholipase L1 (2-acylglycerophosphoglycerol, n-C14:1) (periplasm) (rxn08812_c), EC 3.1.1.5
   H2O + 1-Acyl-sn-glycero-3-phosphoglycerol tetradec-7-enoyl <-> H+ + Glycerophosphoglycerol + tetradecenoate  (cytosol)
   Genes: TBhypo3815_CDS_4186 or TBhypo3815_CDS_3554

5. Lysophospholipase L1 (2-acylglycerophosphoglycerol, n-C18:0) (periplasm) (rxn08815_c), EC 3.1.1.5
   H2O + 1-Acyl-sn-glycero-3-phosphoglycerol octadecanoyl <-> H+ + ocdca + Glycerophosphoglycerol  (cytosol)
   Genes: TBhypo3815_CDS_4186 or TBhypo3815_CDS_3554

6. Lysophospholipase L2 (2-acylglycerophosphotidate, n-C18:0) (rxn08822_c), EC 3.1.1.5
   H2O + 2-octadecanoyl-sn-glycerol 3-phosphate <-> H+ + Glycerol-3-phosphate + ocdca  (cytosol)
   Genes: TBhypo3815_CDS_4186 or TBhypo3815_CDS_3554

7. Lysophospholipase L1 (2-acylglycerophosphotidate, n-C16:1) (periplasm) (rxn08800_c), EC 3.1.1.5
   H2O + 1-hexadec-9-enoyl-sn-glycerol 3-phosphate <-> H+ + Glycerol-3-phosphate + hexadecenoate  (cytosol)
   Genes: TBhypo3815_CDS_4186 or TBhypo3815_CDS_3554

8. Lysophospholipase L2 (2-acylglycerophosphotidate, n-C18:1) (rxn08823_c), EC 3.1.1.5
   H2O + 2-octadec-11-enoyl-sn-glycerol 3-phosphate <-> H+ + Glycerol-3-phosphate + octadecenoate  (cytosol)
   Genes: TBhypo3815_CDS_4186 or TBhypo3815_CDS_3554

9. isoheptadecanoyl-CDPdiacylglycerol:sn-glycerol-3-phosphate 3-phosphatidyltransferase (rxn10259_c), EC 2.7.8.5
   Glycerol-3-phosphate + CDP-1,2-diisoheptadecanoylglycerol <-> CMP + Diisoheptadecanoylphosphatidylglycerophosphate  (cytosol)
   Genes: TBhypo3815_CDS_3579 or TBhypo3815_CDS_3953

10. anteisoheptadecanoyl-glycerol-3-phosphate O-acyltransferase (rxn10206_c), EC 2.3.1.15
   Glycerol-3-phosphate + fa12coa -> CoA + 1-anteisoheptadecanoyl-sn-glycerol 3-phosphate  (cytosol)
   Genes: TBhypo3815_CDS_4091 and unknown gene

11. anteisoheptadecanoyl-1-acylglycerol-3-phosphate O-acyltransferase (rxn10215_c), EC 2.3.1.51
   fa12coa + 1-anteisoheptadecanoyl-sn-glycerol 3-phosphate -> CoA + 1,2-dianteisoheptadecanoyl-sn-glycerol 3-phosphate  (cytosol)
   Genes: TBhypo3815_CDS_4028

12. anteisoheptadecanoyl-Diacylglycerol kinase (rxn10254_c), EC 2.7.1.107
   ATP + 1,2-Dianteisoheptadecanoyl-sn-glycerol <-> ADP + 1,2-dianteisoheptadecanoyl-sn-glycerol 3-phosphate  (cytosol)
   Genes: TBhypo3815_CDS_3941

13. myristoyl-glycerol-3-phosphate O-acyltransferase (rxn10203_c), EC 2.3.1.15
   Glycerol-3-phosphate + Myristoyl-CoA -> CoA + 1-tetradecanoyl-sn-glycerol 3-phosphate  (cytosol)
   Genes: TBhypo3815_CDS_4091 and unknown gene

14. myristoyl-1-acylglycerol-3-phosphate O-acyltransferase (rxn10212_c), EC 2.3.1.51
   Myristoyl-CoA + 1-tetradecanoyl-sn-glycerol 3-phosphate -> CoA + 1,2-ditetradecanoyl-sn-glycerol 3-phosphate  (cytosol)
   Genes: TBhypo3815_CDS_4028

15. diacylglycerol kinase (n-C14:0) (rxn08295_c), EC 2.7.1.107
   ATP + 1,2-Diacyl-sn-glycerol ditetradecanoyl <-> ADP + 1,2-ditetradecanoyl-sn-glycerol 3-phosphate  (cytosol)
   Genes: TBhypo3815_CDS_3941

16. Lysophospholipase L1 (2-acylglycerophosphotidate, n-C14:0) (periplasm) (rxn08797_c), EC 3.1.1.5
   H2O + 1-tetradecanoyl-sn-glycerol 3-phosphate <-> H+ + Glycerol-3-phosphate + Myristic acid  (cytosol)
   Genes: TBhypo3815_CDS_4186 or TBhypo3815_CDS_3554

17. glycerol-3-phosphate acyltransferase (C16:0) (rxn08549_c), EC 2.3.1.15
   Glycerol-3-phosphate + Palmitoyl-ACP -> ACP + 1-hexadecanoyl-sn-glycerol 3-phosphate  (cytosol)
   Genes: TBhypo3815_CDS_4091 and unknown gene

18. 2-methylpropionyl-CoA:[acyl-carrier-protein] transferase (rxn05408_c), EC 2.3.1.0
   Isobutyryl-CoA + ACP <-> CoA + isobutyryl-ACP  (cytosol)
   Genes: TBhypo3815_CDS_3540 or TBhypo3815_CDS_4212

19. 2-methylpropionyl-ACP:malonyl-[acyl-carrier-protein] C-acyltransferase (decarboxylating) (rxn05409_c), EC 2.3.1.0
   H+ + Malonyl-acyl-carrierprotein- + isobutyryl-ACP -> CO2 + ACP + 4-methyl-3-oxo-pentanoyl-ACP  (cytosol)
   Genes: unknown gene and TBhypo3815_CDS_4210

20. 13-methyl-tetra-decanoyl-ACP:[acyl-carrier-protein] transferase (rxn05453_c), EC 2.3.1.0
   CoA + 13-methyl-tetra-decanoyl-ACP <-> fa3coa + ACP  (cytosol)
   Genes: TBhypo3815_CDS_3540 or TBhypo3815_CDS_4212

21. isopentadecanoyl-1-acylglycerol-3-phosphate O-acyltransferase (rxn10217_c), EC 2.3.1.51
   fa3coa + 1-isopentadecanoyl-sn-glycerol 3-phosphate -> CoA + 1,2-diisopentadecanoyl-sn-glycerol 3-phosphate  (cytosol)
   Genes: TBhypo3815_CDS_4028

22. isopentadecanoyl-Diacylglycerol kinase (rxn10256_c), EC 2.7.1.107
   ATP + 1,2-Diisopentadecanoyl-sn-glycerol <-> ADP + 1,2-diisopentadecanoyl-sn-glycerol 3-phosphate  (cytosol)
   Genes: TBhypo3815_CDS_3941

23. isopentadecanoyl-glycerol-3-phosphate O-acyltransferase (rxn10208_c), EC 2.3.1.15
   Glycerol-3-phosphate + fa3coa -> CoA + 1-isopentadecanoyl-sn-glycerol 3-phosphate  (cytosol)
   Genes: TBhypo3815_CDS_4091 and unknown gene

24. 14-methyl-hexa-decanoyl-ACP:[acyl-carrier-protein] transferase (rxn05452_c), EC 2.3.1.0
   CoA + 14-methyl-hexa-decanoyl-ACP <-> fa12coa + ACP  (cytosol)
   Genes: TBhypo3815_CDS_3540 or TBhypo3815_CDS_4212

25. stearyl-ACP:[acyl-carrier-protein] transferase (rxn05459_c), EC 2.3.1.3
   CoA + Octodecanoyl-ACP <-> strcoa + ACP  (cytosol)
   Genes: TBhypo3815_CDS_3540 or TBhypo3815_CDS_4212

26. stearoyl-1-acylglycerol-3-phosphate O-acyltransferase (rxn10213_c), EC 2.3.1.51
   strcoa + 1-octadecanoyl-sn-glycerol 3-phosphate -> CoA + 1,2-dioctadecanoyl-sn-glycerol 3-phosphate  (cytosol)
   Genes: TBhypo3815_CDS_4028

27. diacylglycerol kinase (n-C18:0) (rxn08299_c), EC 2.7.1.107
   ATP + 1,2-Diacyl-sn-glycerol dioctadecanoyl <-> ADP + 1,2-dioctadecanoyl-sn-glycerol 3-phosphate  (cytosol)
   Genes: TBhypo3815_CDS_3941

28. 3-methylbutanoyl-CoA:[acyl-carrier-protein] transferase (rxn05383_c), EC 2.3.1.0
   Isovaleryl-CoA + ACP <-> CoA + isovaleryl-ACP  (cytosol)
   Genes: TBhypo3815_CDS_3540 or TBhypo3815_CDS_4212

29. 3-methylbutanoyl-ACP:malonyl-[acyl-carrier-protein] C-acyltransferase (decarboxylating) (rxn05384_c), EC 2.3.1.0
   H+ + Malonyl-acyl-carrierprotein- + isovaleryl-ACP -> CO2 + ACP + 5-methyl-3-oxo-hexanoyl-ACP  (cytosol)
   Genes: unknown gene and TBhypo3815_CDS_4210

30. 14-methyl-pentadecanoyl-ACP:[acyl-carrier-protein] transferase (rxn05456_c), EC 2.3.1.0
   CoA + 14-methyl-pentadecanoyl-ACP <-> fa6coa + ACP  (cytosol)
   Genes: TBhypo3815_CDS_3540 or TBhypo3815_CDS_4212

31. isohexadecanoyl-1-acylglycerol-3-phosphate O-acyltransferase (rxn10219_c), EC 2.3.1.51
   fa6coa + 1-isohexadecanoyl-sn-glycerol 3-phosphate -> CoA + 1,2-diisohexadecanoyl-sn-glycerol 3-phosphate  (cytosol)
   Genes: TBhypo3815_CDS_4028

32. isohexadecanoyl-Diacylglycerol kinase (rxn10258_c), EC 2.7.1.107
   ATP + 1,2-Diisohexadecanoyl-sn-glycerol <-> ADP + 1,2-diisohexadecanoyl-sn-glycerol 3-phosphate  (cytosol)
   Genes: TBhypo3815_CDS_3941

33. isohexadecanoyl-glycerol-3-phosphate O-acyltransferase (rxn10210_c), EC 2.3.1.15
   Glycerol-3-phosphate + fa6coa -> CoA + 1-isohexadecanoyl-sn-glycerol 3-phosphate  (cytosol)
   Genes: TBhypo3815_CDS_4091 and unknown gene

34. 12-methyl-tridecanoyl-ACP:[acyl-carrier-protein] transferase (rxn05455_c), EC 2.3.1.0
   CoA + 12-methyl-tridecanoyl-ACP <-> fa1coa + ACP  (cytosol)
   Genes: TBhypo3815_CDS_3540 or TBhypo3815_CDS_4212

35. isotetradecanoyl-glycerol-3-phosphate O-acyltransferase (rxn10207_c), EC 2.3.1.15
   Glycerol-3-phosphate + fa1coa -> CoA + 1-isotetradecanoyl-sn-glycerol 3-phosphate  (cytosol)
   Genes: TBhypo3815_CDS_4091 and unknown gene

36. isotetradecanoyl-1-acylglycerol-3-phosphate O-acyltransferase (rxn10216_c), EC 2.3.1.51
   fa1coa + 1-isotetradecanoyl-sn-glycerol 3-phosphate -> CoA + 1,2-diisotetradecanoyl-sn-glycerol 3-phosphate  (cytosol)
   Genes: TBhypo3815_CDS_4028

37. isotetradecanoyl-Diacylglycerol kinase (rxn10255_c), EC 2.7.1.107
   ATP + 1,2-Diisotetradecanoyl-sn-glycerol <-> ADP + 1,2-diisotetradecanoyl-sn-glycerol 3-phosphate  (cytosol)
   Genes: TBhypo3815_CDS_3941

38. 12-methyl-tetra-decanoyl-ACP:[acyl-carrier-protein] transferase (rxn05451_c), EC 2.3.1.0
   CoA + 12-methyl-tetra-decanoyl-ACP <-> fa4coa + ACP  (cytosol)
   Genes: TBhypo3815_CDS_3540 or TBhypo3815_CDS_4212

39. anteisopentadecanoyl-glycerol-3-phosphate O-acyltransferase (rxn10209_c), EC 2.3.1.15
   Glycerol-3-phosphate + fa4coa -> CoA + 1-anteisopentadecanoyl-sn-glycerol 3-phosphate  (cytosol)
   Genes: TBhypo3815_CDS_4091 and unknown gene

40. anteisopentadecanoyl-1-acylglycerol-3-phosphate O-acyltransferase (rxn10218_c), EC 2.3.1.51
   fa4coa + 1-anteisopentadecanoyl-sn-glycerol 3-phosphate -> CoA + 1,2-dianteisopentadecanoyl-sn-glycerol 3-phosphate  (cytosol)
   Genes: TBhypo3815_CDS_4028

41. anteisopentadecanoyl-Diacylglycerol kinase (rxn10257_c), EC 2.7.1.107
   ATP + 1,2-Dianteisopentadecanoyl-sn-glycerol <-> ADP + 1,2-dianteisopentadecanoyl-sn-glycerol 3-phosphate  (cytosol)
   Genes: TBhypo3815_CDS_3941

42. 2-methylbutanoyl-CoA:[acyl-carrier-protein] transferase (rxn05358_c), EC 2.3.1.0
   2-Methylbutyryl-CoA + ACP <-> CoA + 2-methylbutyryl-ACP  (cytosol)
   Genes: TBhypo3815_CDS_3540 or TBhypo3815_CDS_4212

43. 4-methyl-3-oxo-hexanoyl-ACP:malonyl-[acyl-carrier-protein] C-acyltransferase (decarboxylating) (rxn05359_c), EC 2.3.1.0
   H+ + Malonyl-acyl-carrierprotein- + 2-methylbutyryl-ACP -> CO2 + ACP + 4-methyl-3-oxo-hexanoyl-ACP  (cytosol)
   Genes: unknown gene and TBhypo3815_CDS_4210

44. tetradecanoyl-ACP:[acyl-carrier-protein] transferase (rxn05457_c)
   CoA + Myristoyl-ACP <-> Myristoyl-CoA + ACP  (cytosol)
   Genes: TBhypo3815_CDS_3540 or TBhypo3815_CDS_4212

45. 15-methyl-hexa-decanoyl-ACP:[acyl-carrier-protein] transferase (rxn05454_c), EC 2.3.1.0
   CoA + 15-methyl-hexa-decanoyl-ACP <-> fa11coa + ACP  (cytosol)
   Genes: TBhypo3815_CDS_3540 or TBhypo3815_CDS_4212

46. isoheptadecanoyl-1-acylglycerol-3-phosphate O-acyltransferase (rxn10214_c), EC 2.3.1.51
   fa11coa + 1-isoheptadecanoyl-sn-glycerol 3-phosphate -> CoA + 1,2-diisoheptadecanoyl-sn-glycerol 3-phosphate  (cytosol)
   Genes: TBhypo3815_CDS_4028

47. isoheptadecanoyl-Diacylglycerol kinase (rxn10253_c), EC 2.7.1.107
   ATP + 1,2-Diisoheptadecanoyl-sn-glycerol <-> ADP + 1,2-diisoheptadecanoyl-sn-glycerol 3-phosphate  (cytosol)
   Genes: TBhypo3815_CDS_3941

48. isoheptadecanoyl-glycerol-3-phosphate O-acyltransferase (rxn10205_c), EC 2.3.1.15
   Glycerol-3-phosphate + fa11coa -> CoA + 1-isoheptadecanoyl-sn-glycerol 3-phosphate  (cytosol)
   Genes: TBhypo3815_CDS_4091 and unknown gene

49. 4-methyl-3-oxo-hexanoyl-ACP:NADP+ oxidoreductase (rxn05360_c), EC 1.1.1.0
   NADPH + H+ + 4-methyl-3-oxo-hexanoyl-ACP <-> NADP + 4-methyl-3-hydroxy-hexanoyl-ACP  (cytosol)
   Genes: TBhypo3815_CDS_4211 or TBhypo3815_CDS_4110 or TBhypo3815_CDS_4223 or TBhypo3815_CDS_3998 or TBhypo3815_CDS_3485 or TBhypo3815_CDS_4316 or TBhypo3815_CDS_2955

50. 5-methyl-3-oxo-hexanoyl-ACP:NADP+ oxidoreductase (rxn05385_c), EC 1.1.1.0
   NADPH + H+ + 5-methyl-3-oxo-hexanoyl-ACP <-> NADP + 5-methyl-3-hydroxy-hexanoyl-ACP  (cytosol)
   Genes: TBhypo3815_CDS_4211 or TBhypo3815_CDS_4110 or TBhypo3815_CDS_4223 or TBhypo3815_CDS_3998 or TBhypo3815_CDS_3485 or TBhypo3815_CDS_4316 or TBhypo3815_CDS_2955

51. 4-methyl-3-oxo-pentanoyl-ACP:NADP+ oxidoreductase (rxn05410_c), EC 1.1.1.0
   NADPH + H+ + 4-methyl-3-oxo-pentanoyl-ACP <-> NADP + 4-methyl-3-hydroxy-pentanoyl-ACP  (cytosol)
   Genes: TBhypo3815_CDS_4211 or TBhypo3815_CDS_4110 or TBhypo3815_CDS_4223 or TBhypo3815_CDS_3998 or TBhypo3815_CDS_3485 or TBhypo3815_CDS_4316 or TBhypo3815_CDS_2955

52. Lysophospholipase L1 (2-acylglycerophosphotidate, n-C16:0) (periplasm) (rxn08799_c), EC 3.1.1.5
   H2O + 1-hexadecanoyl-sn-glycerol 3-phosphate <-> H+ + Glycerol-3-phosphate + Palmitate  (cytosol)
   Genes: TBhypo3815_CDS_4186 or TBhypo3815_CDS_3554

53. Phosphatidylglycerol synthase (n-C16:0) (rxn09111_c), EC 2.7.8.5
   Glycerol-3-phosphate + CDP-1,2-dihexadecanoylglycerol <-> CMP + Phosphatidylglycerophosphate dihexadecanoyl  (cytosol)
   Genes: TBhypo3815_CDS_3579 or TBhypo3815_CDS_3953

54. glycerol-3-phosphate acyltransferase (C18:0) (rxn08551_c), EC 2.3.1.15
   Glycerol-3-phosphate + Octadecanoyl-ACP -> ACP + 1-octadecanoyl-sn-glycerol 3-phosphate  (cytosol)
   Genes: TBhypo3815_CDS_4091 and unknown gene

55. Lysophospholipase L1 (2-acylglycerophosphotidate, n-C18:0) (periplasm) (rxn08801_c), EC 3.1.1.5
   H2O + 1-octadecanoyl-sn-glycerol 3-phosphate <-> H+ + Glycerol-3-phosphate + ocdca  (cytosol)
   Genes: TBhypo3815_CDS_4186 or TBhypo3815_CDS_3554

56. anteisopentadecanoyl-CDPdiacylglycerol:sn-glycerol-3-phosphate 3-phosphatidyltransferase (rxn10263_c), EC 2.7.8.5
   Glycerol-3-phosphate + CDP-1,2-dianteisopentadecanoylglycerol <-> CMP + Dianteisopentadecanoylphosphatidylglycerophosphate  (cytosol)
   Genes: TBhypo3815_CDS_3579 or TBhypo3815_CDS_3953

57. Phosphatidylglycerol synthase (n-C18:1) (rxn09114_c), EC 2.7.8.5
   Glycerol-3-phosphate + CDP-1,2-dioctadec-11-enoylglycerol <-> CMP + Phosphatidylglycerophosphate dioctadec-11-enoyl  (cytosol)
   Genes: TBhypo3815_CDS_3579 or TBhypo3815_CDS_3953

58. Lysophospholipase L2 (2-acylglycerophosphotidate, n-C12:0) (rxn08817_c), EC 3.1.1.5
   H2O + 2-dodecanoyl-sn-glycerol 3-phosphate <-> H+ + Glycerol-3-phosphate + ddca  (cytosol)
   Genes: TBhypo3815_CDS_4186 or TBhypo3815_CDS_3554

59. Lysophospholipase L2 (2-acylglycerophosphotidate, n-C16:1) (rxn08821_c), EC 3.1.1.5
   H2O + 2-hexadec-9-enoyl-sn-glycerol 3-phosphate <-> H+ + Glycerol-3-phosphate + hexadecenoate  (cytosol)
   Genes: TBhypo3815_CDS_4186 or TBhypo3815_CDS_3554

60. Lysophospholipase L1 (2-acylglycerophosphotidate, n-C18:1) (periplasm) (rxn08802_c), EC 3.1.1.5
   H2O + 1-octadec-11-enoyl-sn-glycerol 3-phosphate <-> H+ + Glycerol-3-phosphate + octadecenoate  (cytosol)
   Genes: TBhypo3815_CDS_4186 or TBhypo3815_CDS_3554

61. Phosphatidylglycerol synthase (n-C14:1) (rxn09110_c), EC 2.7.8.5
   Glycerol-3-phosphate + CDP-1,2-ditetradec-7-enoylglycerol <-> CMP + Phosphatidylglycerophosphate ditetradec-7-enoyl  (cytosol)
   Genes: TBhypo3815_CDS_3579 or TBhypo3815_CDS_3953

62. glycerol-3-phosphate acyltransferase (C18:1) (rxn08552_c), EC 2.3.1.15
   Glycerol-3-phosphate + Octadecenoyl-ACP -> ACP + 1-octadec-11-enoyl-sn-glycerol 3-phosphate  (cytosol)
   Genes: TBhypo3815_CDS_4091 and unknown gene

63. 1-octadec-7-enoyl-sn-glycerol 3-phosphate O-acyltransferase (n-C18:1) (rxn08089_c), EC 2.3.1.51
   Octadecenoyl-ACP + 1-octadec-11-enoyl-sn-glycerol 3-phosphate -> ACP + 1,2-dioctadec-11-enoyl-sn-glycerol 3-phosphate  (cytosol)
   Genes: TBhypo3815_CDS_4028

64. diacylglycerol kinase (n-C18:1) (rxn08300_c), EC 2.7.1.107
   ATP + 1,2-Diacyl-sn-glycerol dioctadec-11-enoyl <-> ADP + 1,2-dioctadec-11-enoyl-sn-glycerol 3-phosphate  (cytosol)
   Genes: TBhypo3815_CDS_3941

65. Phosphatidylglycerol synthase (n-C18:0) (rxn09113_c), EC 2.7.8.5
   Glycerol-3-phosphate + CDP-1,2-dioctadecanoylglycerol <-> CMP + Phosphatidylglycerophosphate dioctadecanoyl  (cytosol)
   Genes: TBhypo3815_CDS_3579 or TBhypo3815_CDS_3953

66. glycerol-3-phosphate acyltransferase (C14:0) (rxn08547_c), EC 2.3.1.15
   Glycerol-3-phosphate + Myristoyl-ACP -> ACP + 1-tetradecanoyl-sn-glycerol 3-phosphate  (cytosol)
   Genes: TBhypo3815_CDS_4091 and unknown gene

67. 1-tetradecanoyl-sn-glycerol 3-phosphate O-acyltransferase (n-C14:0) (rxn08084_c), EC 2.3.1.51
   Myristoyl-ACP + 1-tetradecanoyl-sn-glycerol 3-phosphate -> ACP + 1,2-ditetradecanoyl-sn-glycerol 3-phosphate  (cytosol)
   Genes: TBhypo3815_CDS_4028

68. Lysophospholipase L2 (2-acylglycerophosphotidate, n-C14:0) (rxn08818_c), EC 3.1.1.5
   H2O + 2-tetradecanoyl-sn-glycerol 3-phosphate <-> H+ + Glycerol-3-phosphate + Myristic acid  (cytosol)
   Genes: TBhypo3815_CDS_4186 or TBhypo3815_CDS_3554

69. isohexadecanoyl-CDPdiacylglycerol:sn-glycerol-3-phosphate 3-phosphatidyltransferase (rxn10264_c), EC 2.7.8.5
   Glycerol-3-phosphate + CDP-1,2-diisohexadecanoylglycerol <-> CMP + Diisohexadecanoylphosphatidylglycerophosphate  (cytosol)
   Genes: TBhypo3815_CDS_3579 or TBhypo3815_CDS_3953

70. Phosphatidylglycerol synthase (n-C12:0) (rxn09108_c), EC 2.7.8.5
   Glycerol-3-phosphate + CDP-1,2-didodecanoylglycerol <-> CMP + Phosphatidylglycerophosphate didodecanoyl  (cytosol)
   Genes: TBhypo3815_CDS_3579 or TBhypo3815_CDS_3953

71. isotetradecanoyl-CDPdiacylglycerol:sn-glycerol-3-phosphate 3-phosphatidyltransferase (rxn10261_c), EC 2.7.8.5
   Glycerol-3-phosphate + CDP-1,2-diisotetradecanoylglycerol <-> CMP + Diisotetradecanoylphosphatidylglycerophosphate  (cytosol)
   Genes: TBhypo3815_CDS_3579 or TBhypo3815_CDS_3953

72. Lysophospholipase L1 (2-acylglycerophosphotidate, n-C12:0) (periplasm) (rxn08796_c), EC 3.1.1.5
   H2O + 1-dodecanoyl-sn-glycerol 3-phosphate <-> H+ + Glycerol-3-phosphate + ddca  (cytosol)
   Genes: TBhypo3815_CDS_4186 or TBhypo3815_CDS_3554

73. Lysophospholipase L2 (2-acylglycerophosphotidate, n-C16:0) (rxn08820_c), EC 3.1.1.5
   H2O + 2-hexadecanoyl-sn-glycerol 3-phosphate <-> H+ + Glycerol-3-phosphate + Palmitate  (cytosol)
   Genes: TBhypo3815_CDS_4186 or TBhypo3815_CDS_3554

74. glycerol-3-phosphate acyltransferase (C14:1) (rxn08548_c), EC 2.3.1.15
   Glycerol-3-phosphate + Tetradecenoyl-ACP -> ACP + 1-tetradec-7-enoyl-sn-glycerol 3-phosphate  (cytosol)
   Genes: TBhypo3815_CDS_4091 and unknown gene

75. 1-tetradec-7-enoyl-sn-glycerol 3-phosphate O-acyltransferase (n-C14:1) (rxn08085_c), EC 2.3.1.51
   Tetradecenoyl-ACP + 1-tetradec-7-enoyl-sn-glycerol 3-phosphate -> ACP + 1,2-ditetradec-7-enoyl-sn-glycerol 3-phosphate  (cytosol)
   Genes: TBhypo3815_CDS_4028

76. diacylglycerol kinase (n-C14:1) (rxn08296_c), EC 2.7.1.107
   ATP + 1,2-Diacyl-sn-glycerol ditetradec-7-enoyl <-> ADP + 1,2-ditetradec-7-enoyl-sn-glycerol 3-phosphate  (cytosol)
   Genes: TBhypo3815_CDS_3941

77. Lysophospholipase L1 (2-acylglycerophosphotidate, n-C14:1) (periplasm) (rxn08798_c), EC 3.1.1.5
   H2O + 1-tetradec-7-enoyl-sn-glycerol 3-phosphate -> H+ + Glycerol-3-phosphate + tetradecenoate  (cytosol)
   Genes: TBhypo3815_CDS_4186 or TBhypo3815_CDS_3554

78. glycerol-3-phosphate acyltransferase (C12:0) (rxn08546_c), EC 2.3.1.15
   Glycerol-3-phosphate + Dodecanoyl-ACP -> ACP + 1-dodecanoyl-sn-glycerol 3-phosphate  (cytosol)
   Genes: TBhypo3815_CDS_4091 and unknown gene

79. 1-tetradecanoyl-sn-glycerol 3-phosphate O-acyltransferase (n-C12:0) (rxn08083_c), EC 2.3.1.51
   Dodecanoyl-ACP + 1-dodecanoyl-sn-glycerol 3-phosphate -> ACP + 1,2-didodecanoyl-sn-glycerol 3-phosphate  (cytosol)
   Genes: TBhypo3815_CDS_4028

80. diacylglycerol kinase (n-C12:0) (rxn08294_c), EC 2.7.1.107
   ATP + 1,2-Diacyl-sn-glycerol didodecanoyl <-> ADP + 1,2-didodecanoyl-sn-glycerol 3-phosphate  (cytosol)
   Genes: TBhypo3815_CDS_3941

81. Phosphatidylglycerol synthase (n-C16:1) (rxn09112_c), EC 2.7.8.5
   Glycerol-3-phosphate + CDP-1,2-dihexadec-9-enoylglycerol <-> CMP + Phosphatidylglycerophosphate dihexadec-9-enoyl  (cytosol)
   Genes: TBhypo3815_CDS_3579 or TBhypo3815_CDS_3953

82. palmitoyl-glycerol-3-phosphate O-acyltransferase (rxn10202_c), EC 2.3.1.15
   Glycerol-3-phosphate + Palmitoyl-CoA -> CoA + 1-hexadecanoyl-sn-glycerol 3-phosphate  (cytosol)
   Genes: TBhypo3815_CDS_4091 and unknown gene

83. palmitoyl-1-acylglycerol-3-phosphate O-acyltransferase (rxn10211_c), EC 2.3.1.51
   Palmitoyl-CoA + 1-hexadecanoyl-sn-glycerol 3-phosphate -> CoA + 1,2-dihexadecanoyl-sn-glycerol 3-phosphate  (cytosol)
   Genes: TBhypo3815_CDS_4028

84. diacylglycerol kinase (n-C16:0) (rxn08297_c), EC 2.7.1.107
   ATP + 1,2-Diacyl-sn-glycerol dihexadecanoyl <-> ADP + 1,2-dihexadecanoyl-sn-glycerol 3-phosphate  (cytosol)
   Genes: TBhypo3815_CDS_3941

85. 1-hexadecanoyl-sn-glycerol 3-phosphate O-acyltransferase (n-C16:0) (rxn08086_c), EC 2.3.1.51
   Palmitoyl-ACP + 1-hexadecanoyl-sn-glycerol 3-phosphate -> ACP + 1,2-dihexadecanoyl-sn-glycerol 3-phosphate  (cytosol)
   Genes: TBhypo3815_CDS_4028

86. Phosphatidylglycerol synthase (n-C14:0) (rxn09109_c), EC 2.7.8.5
   Glycerol-3-phosphate + CDP-1,2-ditetradecanoylglycerol <-> CMP + Phosphatidylglycerophosphate ditetradecanoyl  (cytosol)
   Genes: TBhypo3815_CDS_3579 or TBhypo3815_CDS_3953

87. glycerol-3-phosphate acyltransferase (C16:1) (rxn08550_c), EC 2.3.1.15
   Glycerol-3-phosphate + Hexadecenoyl-ACP -> ACP + 1-hexadec-9-enoyl-sn-glycerol 3-phosphate  (cytosol)
   Genes: TBhypo3815_CDS_4091 and unknown gene

88. 1-hexadec-7-enoyl-sn-glycerol 3-phosphate O-acyltransferase (n-C16:1) (rxn08087_c), EC 2.3.1.51
   Hexadecenoyl-ACP + 1-hexadec-9-enoyl-sn-glycerol 3-phosphate -> ACP + 1,2-dihexadec-9-enoyl-sn-glycerol 3-phosphate  (cytosol)
   Genes: TBhypo3815_CDS_4028

89. diacylglycerol kinase (n-C16:1) (rxn08298_c), EC 2.7.1.107
   ATP + 1,2-Diacyl-sn-glycerol dihexadec-9-enoyl <-> ADP + 1,2-dihexadec-9-enoyl-sn-glycerol 3-phosphate  (cytosol)
   Genes: TBhypo3815_CDS_3941

90. isopentadecanoyl-CDPdiacylglycerol:sn-glycerol-3-phosphate 3-phosphatidyltransferase (rxn10262_c), EC 2.7.8.5
   Glycerol-3-phosphate + CDP-1,2-diisopentadecanoylglycerol <-> CMP + Diisopentadecanoylphosphatidylglycerophosphate  (cytosol)
   Genes: TBhypo3815_CDS_3579 or TBhypo3815_CDS_3953

91. anteisoheptadecanoyl-CDPdiacylglycerol:sn-glycerol-3-phosphate 3-phosphatidyltransferase (rxn10260_c), EC 2.7.8.5
   Glycerol-3-phosphate + CDP-1,2-dianteisoheptadecanoylglycerol <-> CMP + Dianteisoheptadecanoylphosphatidylglycerophosphate  (cytosol)
   Genes: TBhypo3815_CDS_3579 or TBhypo3815_CDS_3953

92. Lysophospholipase L1 (2-acylglycerophosphoethanolamine, n-C14:1) (periplasm) (rxn08805_c), EC 3.1.1.5
   H2O + 1-Acyl-sn-glycero-3-phosphoethanolamine tetradec-7-enoyl <-> H+ + Glycerophosphoethanolamine + tetradecenoate  (cytosol)
   Genes: TBhypo3815_CDS_4186 or TBhypo3815_CDS_3554

93. Lysophospholipase L1 (2-acylglycerophosphoethanolamine, n-C16:1) (periplasm) (rxn08807_c), EC 3.1.1.5
   H2O + 1-Acyl-sn-glycero-3-phosphoethanolamine hexadec-9-enoyl <-> H+ + Glycerophosphoethanolamine + hexadecenoate  (cytosol)
   Genes: TBhypo3815_CDS_4186 or TBhypo3815_CDS_3554

94. Lysophospholipase L1 (2-acylglycerophosphoethanolamine, n-C18:1) (periplasm) (rxn08809_c), EC 3.1.1.5
   H2O + L-2-Lysophosphatidylethanolamine <-> H+ + Glycerophosphoethanolamine + octadecenoate  (cytosol)
   Genes: TBhypo3815_CDS_4186 or TBhypo3815_CDS_3554

95. Lysophospholipase L2 (2-acylglycerophosphoethanolamine, n-C18:1) (rxn08844_c), EC 3.1.1.5
   H2O + 2-Acyl-sn-glycero-3-phosphoethanolamine octadec-11-enoyl <-> H+ + Glycerophosphoethanolamine + octadecenoate  (cytosol)
   Genes: TBhypo3815_CDS_4186 or TBhypo3815_CDS_3554

96. Lysophospholipase L1 (2-acylglycerophosphoethanolamine, n-C12:0) (periplasm) (rxn08803_c), EC 3.1.1.5
   H2O + 1-Acyl-sn-glycero-3-phosphoethanolamine dodecanoyl <-> H+ + Glycerophosphoethanolamine + ddca  (cytosol)
   Genes: TBhypo3815_CDS_4186 or TBhypo3815_CDS_3554

97. Lysophospholipase L1 (2-acylglycerophosphoethanolamine, n-C18:0) (periplasm) (rxn08808_c), EC 3.1.1.5
   H2O + 2-Acyl-sn-glycero-3-phosphoethanolamine (n-C18:0) <-> H+ + Glycerophosphoethanolamine + ocdca  (cytosol)
   Genes: TBhypo3815_CDS_4186 or TBhypo3815_CDS_3554

98. Lysophospholipase L1 (2-acylglycerophosphoethanolamine, n-C16:0) (periplasm) (rxn08806_c), EC 3.1.1.5
   H2O + 1-Acyl-sn-glycero-3-phosphoethanolamine hexadecanoyl <-> H+ + Palmitate + Glycerophosphoethanolamine  (cytosol)
   Genes: TBhypo3815_CDS_4186 or TBhypo3815_CDS_3554

99. Lysophospholipase L2 (2-acylglycerophosphoethanolamine, n-C16:0) (rxn08841_c), EC 3.1.1.5
   H2O + 2-Acyl-sn-glycero-3-phosphoethanolamine (n-C16:0) <-> H+ + Palmitate + Glycerophosphoethanolamine  (cytosol)
   Genes: TBhypo3815_CDS_4186 or TBhypo3815_CDS_3554

100. Lysophospholipase L2 (2-acylglycerophosphoglycerol, n-C16:0) (rxn08848_c), EC 3.1.1.5
   H2O + 2-Acyl-sn-glycero-3-phosphoglycerol hexadecanoyl <-> H+ + Palmitate + Glycerophosphoglycerol  (cytosol)
   Genes: TBhypo3815_CDS_4186 or TBhypo3815_CDS_3554

101. Lysophospholipase L1 (2-acylglycerophosphoglycerol, n-C16:0) (periplasm) (rxn08813_c), EC 3.1.1.5
   H2O + 1-Acyl-sn-glycero-3-phosphoglycerol hexadecanoyl <-> H+ + Palmitate + Glycerophosphoglycerol  (cytosol)
   Genes: TBhypo3815_CDS_4186 or TBhypo3815_CDS_3554

102. Lysophospholipase L2 (2-acylglycerophosphoglycerol, n-C18:0) (rxn08850_c), EC 3.1.1.5
   H2O + 2-Acyl-sn-glycero-3-phosphoglycerol octadecanoyl <-> H+ + ocdca + Glycerophosphoglycerol  (cytosol)
   Genes: TBhypo3815_CDS_4186 or TBhypo3815_CDS_3554

103. Lysophospholipase L2 (2-acylglycerophosphoethanolamine, n-C18:0) (rxn08843_c), EC 3.1.1.5
   H2O + 2-Acyl-sn-glycero-3-phosphoethanolamine (n-C18:0) <-> H+ + Glycerophosphoethanolamine + ocdca  (cytosol)
   Genes: TBhypo3815_CDS_4186 or TBhypo3815_CDS_3554

104. Lysophospholipase L2 (2-acylglycerophosphoethanolamine, n-C12:0) (rxn08838_c), EC 3.1.1.5
   H2O + 2-Acyl-sn-glycero-3-phosphoethanolamine dodecanoyl <-> H+ + Glycerophosphoethanolamine + ddca  (cytosol)
   Genes: TBhypo3815_CDS_4186 or TBhypo3815_CDS_3554

105. Lysophospholipase L2 (2-acylglycerophosphoethanolamine, n-C16:1) (rxn08842_c), EC 3.1.1.5
   H2O + 2-Acyl-sn-glycero-3-phosphoethanolamine hexadec-9-enoyl <-> H+ + Glycerophosphoethanolamine + hexadecenoate  (cytosol)
   Genes: TBhypo3815_CDS_4186 or TBhypo3815_CDS_3554

106. Lysophospholipase L1 (2-acylglycerophosphoethanolamine, n-C14:0) (periplasm) (rxn08804_c), EC 3.1.1.5
   H2O + 1-Acyl-sn-glycero-3-phosphoethanolamine tetradecanoyl <-> H+ + Glycerophosphoethanolamine + Myristic acid  (cytosol)
   Genes: TBhypo3815_CDS_4186 or TBhypo3815_CDS_3554

107. Lysophospholipase L2 (2-acylglycerophosphoethanolamine, n-C14:0) (rxn08839_c), EC 3.1.1.5
   H2O + 2-Acyl-sn-glycero-3-phosphoethanolamine tetradecanoyl <-> H+ + Glycerophosphoethanolamine + Myristic acid  (cytosol)
   Genes: TBhypo3815_CDS_4186 or TBhypo3815_CDS_3554

108. Lysophospholipase L1 (2-acylglycerophosphoglycerol, n-C14:0) (periplasm) (rxn08811_c), EC 3.1.1.5
   H2O + 1-Acyl-sn-glycero-3-phosphoglycerol tetradecanoyl <-> H+ + Glycerophosphoglycerol + Myristic acid  (cytosol)
   Genes: TBhypo3815_CDS_4186 or TBhypo3815_CDS_3554

109. Lysophospholipase L1 (2-acylglycerophosphoglycerol, n-C12:0) (periplasm) (rxn08810_c), EC 3.1.1.5
   H2O + 1-Acyl-sn-glycero-3-phosphoglycerol dodecanoyl <-> H+ + ddca + Glycerophosphoglycerol  (cytosol)
   Genes: TBhypo3815_CDS_4186 or TBhypo3815_CDS_3554

110. Lysophospholipase L2 (2-acylglycerophosphoglycerol, n-C12:0) (rxn08845_c), EC 3.1.1.5
   H2O + 2-Acyl-sn-glycero-3-phosphoglycerol dodecanoyl <-> H+ + ddca + Glycerophosphoglycerol  (cytosol)
   Genes: TBhypo3815_CDS_4186 or TBhypo3815_CDS_3554

111. Lysophospholipase L2 (2-acylglycerophosphoglycerol, n-C16:1) (rxn08849_c), EC 3.1.1.5
   H2O + 2-Acyl-sn-glycero-3-phosphoglycerol hexadec-9-enoyl <-> H+ + Glycerophosphoglycerol + hexadecenoate  (cytosol)
   Genes: TBhypo3815_CDS_4186 or TBhypo3815_CDS_3554

112. Lysophospholipase L2 (2-acylglycerophosphoglycerol, n-C14:0) (rxn08846_c), EC 3.1.1.5
   H2O + 2-Acyl-sn-glycero-3-phosphoglycerol tetradecanoyl <-> H+ + Glycerophosphoglycerol + Myristic acid  (cytosol)
   Genes: TBhypo3815_CDS_4186 or TBhypo3815_CDS_3554

113. 1-octadecanoyl-sn-glycerol 3-phosphate O-acyltransferase (n-C18:0) (rxn08088_c), EC 2.3.1.51
   Octadecanoyl-ACP + 1-octadecanoyl-sn-glycerol 3-phosphate -> ACP + 1,2-dioctadecanoyl-sn-glycerol 3-phosphate  (cytosol)
   Genes: TBhypo3815_CDS_4028

114. aminopeptidase (rxn12636_c)
   H2O + H+ + met-L-ala-L <-> L-Alanine + L-Methionine  (cytosol)
   Genes: TBhypo3815_CDS_3327 or TBhypo3815_CDS_4696

115. aminopeptidase (rxn12644_c)
   H2O + ala-L-Thr-L <-> L-Alanine + L-Threonine  (cytosol)
   Genes: TBhypo3815_CDS_3327 or TBhypo3815_CDS_4696

116. aminopeptidase (rxn12640_c)
   H2O + ala-L-glu-L <-> L-Glutamate + L-Alanine  (cytosol)
   Genes: TBhypo3815_CDS_3327 or TBhypo3815_CDS_4696

117. aminopeptidase (rxn12634_c)
   H2O + gly-glu-L <-> L-Glutamate + Glycine  (cytosol)
   Genes: TBhypo3815_CDS_3327 or TBhypo3815_CDS_4696

118. Hydrogenobyrinate  <=> Hydrogenobyrinate a,c diamide (rxn11544_c)
   H2O + 2 ATP + 2 L-Glutamine + Hydrogenobyrinate <-> 2 ADP + PPi + 2 L-Glutamate + Hydrogenobyrinate diamide  (cytosol)
   Genes: TBhypo3815_CDS_4814

119. 4-Hydroxy-L-glutamate:2-oxoglutarate aminotransferase (rxn02339_c), EC 2.6.1.23
   2-Oxoglutarate + 4-Hydroxy-L-glutamate <-> L-Glutamate + 4-Hydroxy-2-oxoglutarate  (cytosol)
   Genes: TBhypo3815_CDS_4075

120. 10-Formyltetrahydrofolate:L-glutamate ligase (ADP-forming) (rxn01210_c), EC 6.3.2.12, 6.3.2.17
   ATP + L-Glutamate + 10-Formyltetrahydrofolate -> ADP + Phosphate + H+ + 10-Formyl-THF-L-glutamate  (cytosol)
   Genes: TBhypo3815_CDS_4905 and TBhypo3815_CDS_4905

121. aminopeptidase (rxn12637_c), EC 3.4.13.18
   H2O + gly-asp-L <-> Glycine + L-Aspartate  (cytosol)
   Genes: TBhypo3815_CDS_3327 or TBhypo3815_CDS_4696

122. Gly-Cys aminopeptidase (rxn12844_c), EC 3.4.11.2
   H2O + Gly-Cys <-> Glycine + L-Cysteine  (cytosol)
   Genes: TBhypo3815_CDS_3327 or TBhypo3815_CDS_4696

123. aminopeptidase (rxn12645_c)
   H2O + gly-asn-L <-> Glycine + L-Asparagine  (cytosol)
   Genes: TBhypo3815_CDS_3327 or TBhypo3815_CDS_4696

124. Gly-Leu aminopeptidase (rxn12845_c), EC 3.4.11.2
   H2O + Gly-Leu <-> Glycine + L-Leucine  (cytosol)
   Genes: TBhypo3815_CDS_3327 or TBhypo3815_CDS_4696

125. aminopeptidase (rxn12641_c), EC 3.4.13.18
   H2O + L-alanylglycine <-> Glycine + L-Alanine  (cytosol)
   Genes: TBhypo3815_CDS_3327 or TBhypo3815_CDS_4696

126. aminopeptidase (rxn12646_c), EC 3.4.13.18
   H2O + Gly-Gln <-> Glycine + L-Glutamine  (cytosol)
   Genes: TBhypo3815_CDS_3327 or TBhypo3815_CDS_4696

127. Gly-Phe aminopeptidase (rxn12846_c), EC 3.4.11.2
   H2O + Gly-Phe <-> Glycine + L-Phenylalanine  (cytosol)
   Genes: TBhypo3815_CDS_3327 or TBhypo3815_CDS_4696

128. Gly-Try aminopeptidase (rxn12847_c), EC 3.4.11.2
   H2O + Gly-Tyr <-> Glycine + L-Tyrosine  (cytosol)
   Genes: TBhypo3815_CDS_3327 or TBhypo3815_CDS_4696

129. aminopeptidase (rxn12635_c), EC 3.4.13.18
   H2O + Gly-Met <-> Glycine + L-Methionine  (cytosol)
   Genes: TBhypo3815_CDS_3327 or TBhypo3815_CDS_4696

130. thiazole phosphate synthesis (rxn09310_c)
   ATP + L-Tyrosine + L-Cysteine + 1-deoxy-D-xylulose5-phosphate -> H2O + CO2 + PPi + AMP + L-Alanine + 4-Methyl-5--2-phosphoethyl-thiazole + 4-Hydroxy-benzylalcohol  (cytosol)
   Genes: TBhypo3815_CDS_3304 and unknown gene and (TBhypo3815_CDS_3196 or TBhypo3815_CDS_3178 or TBhypo3815_CDS_5175 or TBhypo3815_CDS_2986 or TBhypo3815_CDS_3466) and unknown genes

131. aminopeptidase (rxn12633_c), EC 3.4.13.18
   H2O + ala-L-asp-L <-> L-Alanine + L-Aspartate  (cytosol)
   Genes: TBhypo3815_CDS_3327 or TBhypo3815_CDS_4696